Pathway: Nitrogen metabolism - Shewanella putrefaciens 200
KEGG pathway shp00910
Organism: Shewanella putrefaciens 200 (Prokaryotes > Bacteria > other Gammaproteobacteria > Shewanella)
Projected from a reference pathway through KEGG orthologs, so not all of it need apply to this organism.
Class: Metabolism > Energy metabolism

[Dissimilatory nitrate reduction, nitrate => ammonia (module M00530, partly present)]
(1) Nitrate => Nitrite. Nitrite + Acceptor + H2O <=> Nitrate + Reduced acceptor (R00798, EC 1.7.99.-). Catalysed by nitrate reductase (cytochrome): Sput200_2088, Sput200_3259; nitrate reductase (cytochrome), electron transfer subunit: Sput200_2087, Sput200_3262. Alternatively: 2 Ferrocytochrome + Nitrate <=> 2 Ferricytochrome + Nitrite + H2O (R03071, EC 1.9.6.1). Catalysed by nitrate reductase (cytochrome): Sput200_2088, Sput200_3259.
(2) Nitrite => Ammonia. Ammonia + 2 H2O + 6 Ferricytochrome c <=> Nitrite + 6 Ferrocytochrome c + 6 H+ (R05712, EC 1.7.2.2). Catalysed by nitrite reductase (cytochrome c-552): Sput200_0617, Nitrite reductase (cytochrome (Sput200_2562), Nitrite reductase (cytochrome (Sput200_3617).

[Further reactions]
Nitric oxide => Nitrous oxide. 2 Nitric oxide + 2 Ferrocytochrome c + 2 H+ <=> Nitrous oxide + 2 Ferricytochrome c + H2O (R00294, EC 1.7.2.5). Catalysed by nitric oxide reductase subunit B: Sput200_3181.
Ammonia => L-Glutamine. ATP + L-Glutamate + Ammonia <=> ADP + Orthophosphate + L-Glutamine (R00253, EC 6.3.1.2). Catalysed by glutamine synthetase: Sput200_0276, Sput200_1098.
L-Glutamate <=> Ammonia. L-Glutamate + NAD+ + H2O <=> 2-Oxoglutarate + Ammonia + NADH + H+ (R00243, EC 1.4.1.2). Catalysed by glutamate dehydrogenase: Sput200_2218.
L-Glutamate <=> Ammonia. L-Glutamate + NADP+ + H2O <=> 2-Oxoglutarate + Ammonia + NADPH + H+ (R00248, EC 1.4.1.13). Catalysed by glutamate synthase (NADPH) large chain: Sput200_1141; glutamate synthase (NADPH) small chain: Sput200_1140.
L-Glutamine => L-Glutamate. 2 L-Glutamate + NADP+ <=> L-Glutamine + 2-Oxoglutarate + NADPH + H+ (R00114, EC 1.4.1.13). Catalysed by glutamate synthase (NADPH) large chain: Sput200_1141; glutamate synthase (NADPH) small chain: Sput200_1140.
CO2 => HCO3-. HCO3- + H+ <=> CO2 + H2O (R10092, EC 4.2.1.1). Catalysed by carbonic anhydrase: Sput200_1884.
Hydroxylamine => Ammonia. Ammonia + NAD+ + H2O <=> Hydroxylamine + NADH + H+ (R00143, EC 1.7.99.1). Catalysed by hydroxylamine reductase: Sput200_1179.
2-Nitropropane => Nitrite. Ethylnitronate + Oxygen + Reduced FMN <=> Acetaldehyde + Nitrite + FMN + H2O (R00025, EC 1.13.12.16). Catalysed by nitronate monooxygenase: Sput200_3500.
